bin32.mdl (vicru93/Community-scale-metabolic-modelling-in-AD): Nicotinate and nicotinamide metabolism
Organism: an organism or community that the file does not name
8 reactions and 16 genes.
The model file names no subsystems; reactions are grouped by the subsystem or pathway that their identifiers have in BiGG, VMH, KEGG or MetaCyc, so a group may be only a fragment of its pathway.

reaction | equation | compartment | EC | gene rule | PMID
rxn01670_c0: Nicotinamide ribonucleotide phosphohydrolase | H2O + Nicotinamide ribonucleotide → Phosphate + N-Ribosylnicotinamide | cytosol | 3.1.3.5 | (bin32.fa_assembly.RAST.CDS.259_mRNA and bin32.fa_assembly.RAST.CDS.259) or (bin32.fa_assembly.RAST.CDS.1292_mRNA and bin32.fa_assembly.RAST.CDS.1292) | -
rxn01646_c0: N-Ribosylnicotinamide:orthophosphate ribosyltransferase | Phosphate + N-Ribosylnicotinamide ⇌ H+ + Nicotinamide + Ribose 1-phosphate | cytosol | 2.4.2.1 | bin32.fa_assembly.RAST.CDS.2140 and bin32.fa_assembly.RAST.CDS.2140_mRNA and bin32.fa_assembly.RAST.CDS.1389_mRNA and bin32.fa_assembly.RAST.CDS.1389 | -
rxn01647_c0: Nicotinate D-ribonucleoside:orthophosphate ribosyltransferase | Phosphate + Nicotinate D-ribonucleoside ⇌ H+ + Niacin + Ribose 1-phosphate | cytosol | 2.4.2.1 | bin32.fa_assembly.RAST.CDS.2140 and bin32.fa_assembly.RAST.CDS.2140_mRNA and bin32.fa_assembly.RAST.CDS.1389_mRNA and bin32.fa_assembly.RAST.CDS.1389 | -
rxn08981_c0: nicotinic acid mononucleotide pyrophosphorylase | H2O + ATP + PRPP + Niacin → ADP + Phosphate + PPi + H+ + Nicotinate ribonucleotide | cytosol | 2.4.2.11, 6.3.4.21 | bin32.fa_assembly.RAST.CDS.221_mRNA and bin32.fa_assembly.RAST.CDS.221 | -
rxn02400_c0: Nicotinate D-ribonucleotide phosphohydrolase | H2O + Nicotinate ribonucleotide → Phosphate + Nicotinate D-ribonucleoside | cytosol | 3.1.3.5 | (bin32.fa_assembly.RAST.CDS.259_mRNA and bin32.fa_assembly.RAST.CDS.259) or (bin32.fa_assembly.RAST.CDS.1292_mRNA and bin32.fa_assembly.RAST.CDS.1292) or (bin32.fa_assembly.RAST.CDS.2155_mRNA and bin32.fa_assembly.RAST.CDS.2155) | -
rxn01265_c0: Nicotinate D-ribonucleotide:diphosphate phosphoribosyltransferase | PPi + Nicotinate ribonucleotide ⇌ PRPP + Niacin | cytosol | 2.4.2.11 | bin32.fa_assembly.RAST.CDS.221_mRNA and bin32.fa_assembly.RAST.CDS.221 | -
rxn00077_c0: ATP:NAD+ 2'-phosphotransferase | ATP + NAD ⇌ NADP + ADP + H+ | cytosol | 2.7.1.23 | bin32.fa_assembly.RAST.CDS.1126_mRNA and bin32.fa_assembly.RAST.CDS.1126 | -
rxn00138_c0: deamido-NAD+:ammonia ligase (AMP-forming) | ATP + NH3 + Deamido-NAD → NAD + PPi + AMP + 2 H+ | cytosol | 6.3.1.5, 6.3.5.1 | bin32.fa_assembly.RAST.CDS.1743_mRNA and bin32.fa_assembly.RAST.CDS.1743 | -